L-isoleucine degradation I in an organism or community that the file does not name
Subsystem of L_lactis_3A (DriesClose/Validation-PaRMMoSaHN), a genome-scale metabolic model of an organism or community that the file does not name. It holds 25 reactions and 5 genes.

1. Succinyl-CoA:acetyl-CoA C-acyltransferase (rxn00598_c0), EC 2.3.1.9, 2.3.1.16
   CoA + 3-Oxoadipyl-CoA => Acetyl-CoA + Succinyl-CoA  (cytosol)
   Genes: EABAIN_08110 or EABAIN_09725

2. acetyl-CoA:propanoyl-CoA 2-C-acetyltransferase (rxn00676_c0), EC 2.3.1.9, 2.3.1.16
   Acetyl-CoA + Propionyl-CoA <=> CoA + 2-Methylacetoacetyl-CoA  (cytosol)
   Genes: EABAIN_08110 or EABAIN_09725

3. butanoyl-CoA:acetyl-CoA C-butanoyltransferase (rxn00874_c0), EC 2.3.1.9, 2.3.1.16
   Acetyl-CoA + Butyryl-CoA <=> CoA + 3-Oxohexanoyl-CoA  (cytosol)
   Genes: EABAIN_08110 or EABAIN_09725

4. Octanoyl-CoA:acetyl-CoA C-acyltransferase (rxn02680_c0), EC 2.3.1.9, 2.3.1.16
   Acetyl-CoA + Octanoyl-CoA <=> CoA + 3-Oxodecanoyl-CoA  (cytosol)
   Genes: EABAIN_08110 or EABAIN_09725

5. myristoyl-CoA:acetylCoA C-myristoyltransferase (rxn02804_c0), EC 2.3.1.9, 2.3.1.16
   Acetyl-CoA + Myristoyl-CoA <=> CoA + 3-Oxopalmitoyl-CoA  (cytosol)
   Genes: EABAIN_08110 or EABAIN_09725

6. Decanoyl-CoA:acetyl-CoA C-acyltransferase (rxn03243_c0), EC 2.3.1.9, 2.3.1.16
   Acetyl-CoA + Decanoyl-CoA <=> CoA + 3-Oxododecanoyl-CoA  (cytosol)
   Genes: EABAIN_08110 or EABAIN_09725

7. Hexanoyl-CoA:acetyl-CoA C-acyltransferase (rxn03248_c0), EC 2.3.1.9, 2.3.1.16
   Acetyl-CoA + Hexanoyl-CoA <=> CoA + 3-Oxooctanoyl-CoA  (cytosol)
   Genes: EABAIN_08110 or EABAIN_09725

8. rxn03796 (rxn03796_c0), EC 2.3.1.9, 2.3.1.16
   CoA + Benzoyl acetyl-CoA <=> H+ + Acetyl-CoA + Benzoyl-CoA  (cytosol)
   Genes: EABAIN_08110 or EABAIN_09725

9. Acyl-CoA:acetyl-CoA C-acyltransferase (rxn05831_c0), EC 2.3.1.9, 2.3.1.16
   Acetyl-CoA + Acyl-CoA <=> CoA + 3-Oxoacyl-CoA  (cytosol)
   Genes: EABAIN_08110 or EABAIN_09725

10. Lauroyl-CoA:acetyl-CoA C-acyltransferase (rxn06510_c0), EC 2.3.1.9, 2.3.1.16
   Acetyl-CoA + Lauroyl-CoA <=> CoA + 3-Oxotetradecanoyl-CoA  (cytosol)
   Genes: EABAIN_08110 or EABAIN_09725

11. rxn07681 (rxn07681_c0), EC 2.3.1.9, 2.3.1.16
   Acetyl-CoA + OPC6-CoA <=> CoA + 3-Oxo-OPC8-CoA  (cytosol)
   Genes: EABAIN_08110 or EABAIN_09725

12. rxn07685 (rxn07685_c0), EC 2.3.1.9, 2.3.1.16
   Acetyl-CoA + OPC4-CoA <=> CoA + 3-Oxo-OPC6-CoA  (cytosol)
   Genes: EABAIN_08110 or EABAIN_09725

13. rxn07689 (rxn07689_c0), EC 2.3.1.9, 2.3.1.16
   Acetyl-CoA + (+)-7-Isojasmonic acid CoA <=> CoA + 3-Oxo-OPC4-CoA  (cytosol)
   Genes: EABAIN_08110 or EABAIN_09725

14. rxn07727 (rxn07727_c0), EC 2.3.1.9, 2.3.1.16
   Acetyl-CoA + (4Z,7Z,10Z,13Z,16Z,19Z)-Docosahexaenoyl-CoA <=> CoA + (6Z,9Z,12Z,15Z,18Z,21Z)-3-Oxotetracosahexa-6,9,12,15,18,21-enoyl-CoA  (cytosol)
   Genes: EABAIN_08110 or EABAIN_09725

15. rxn07743 (rxn07743_c0), EC 2.3.1.9, 2.3.1.16
   Acetyl-CoA + (4Z,7Z,10Z,13Z,16Z)-Docosapentaenoyl-CoA <=> CoA + (6Z,9Z,12Z,15Z,18Z)-3-Oxotetracosapenta-6,9,12,15,18-enoyl-CoA  (cytosol)
   Genes: EABAIN_08110 or EABAIN_09725

16. 7-methyl-3-oxo-6-octenoyl-CoA:acetyl-CoA C-acyltransferase (rxn07880_c0), EC 2.3.1.9, 2.3.1.16
   CoA + 7-Methyl-3-oxo-6-octenoyl-CoA <=> Acetyl-CoA + 5-Methylhex-4-enoyl-CoA  (cytosol)
   Genes: EABAIN_08110 or EABAIN_09725

17. 3-methylcrotonyl-CoA:acetyl-CoA C-acyltransferase (rxn07884_c0), EC 2.3.1.9, 2.3.1.16
   CoA + 5-Methyl-3-oxo-4-hexenoyl-CoA <=> H+ + Acetyl-CoA + Dimethylacryloyl-CoA  (cytosol)
   Genes: EABAIN_08110 or EABAIN_09725

18. L-Leucine:2-oxoglutarate aminotransferase (rxn00806_c0), EC 2.6.1.42
   2-Oxoglutarate + L-Leucine <=> L-Glutamate + 4MOP  (cytosol)
   Genes: EABAIN_06920

19. L-Valine:2-oxoglutarate aminotransferase (rxn00903_c0), EC 2.6.1.42
   2-Oxoglutarate + L-Valine <=> L-Glutamate + 3-Methyl-2-oxobutanoate  (cytosol)
   Genes: EABAIN_06920

20. L-Isoleucine:2-oxoglutarate aminotransferase (rxn01575_c0), EC 2.6.1.42
   2-Oxoglutarate + L-Isoleucine <=> L-Glutamate + 3MOP  (cytosol)
   Genes: EABAIN_06920

21. (S)-3-methyl-2-oxopentanoate:NAD+ 2-oxidoreductase (CoA-methylbutanoylating) (rxn02269_c0), EC 1.2.1.25
   NAD + CoA + 3MOP => CO2 + NADH + 2-Methylbutyryl-CoA  (cytosol)
   Genes: EABAIN_00235 and EABAIN_00240

22. 3-methyl-2-oxobutanoate:NAD+ oxidoreductase (CoA-mehtylpropanoylating) (rxn00899_c0), EC 1.2.1.25
   NAD + CoA + 3-Methyl-2-oxobutanoate => CO2 + NADH + Isobutyryl-CoA  (cytosol)
   Genes: EABAIN_00235 and EABAIN_00240

23. 4-methyl-2-oxopentanoate:NAD+ oxidoreductase (CoA-mehtylpropanoylating) (rxn01207_c0), EC 1.2.1.25
   NAD + CoA + 4MOP => CO2 + NADH + Isovaleryl-CoA  (cytosol)
   Genes: EABAIN_00235 and EABAIN_00240

24. acetyl-CoA C-acyltransferase, putative / 3-ketoacyl-CoA thiolase, putative (rxn03288_c0), EC 2.3.1.9, 2.3.1.16
   CoA + 3alpha,7alpha-Dihydroxy-5beta-24-oxocholestanoyl-CoA => Propionyl-CoA + Chenodeoxyglycocholoyl-CoA  (cytosol)
   Genes: EABAIN_08110 or EABAIN_09725

25. 3-ketoacyl-CoA thiolase (rxn08767_c0), EC 2.3.1.9, 2.3.1.16
   CoA + 3-Oxostearoyl-CoA => H+ + Acetyl-CoA + Palmitoyl-CoA  (cytosol)
   Genes: EABAIN_08110 or EABAIN_09725